L-homoserine biosynthesis in an organism or community that the file does not name
Subsystem of azospira_genomic (mishakula-group/community_sampling), a genome-scale metabolic model of an organism or community that the file does not name. It holds 4 reactions and 3 genes.
The model file names no subsystems; reactions are grouped by the subsystem or pathway that their identifiers have in BiGG, VMH, KEGG or MetaCyc, so a group may be only a fragment of its pathway.

1. ATP:L-aspartate 4-phosphotransferase (oryzae_ASPK_oryzae_c), EC 2.7.2.4
   ATP0 [oryzae_c] + L-Aspartate0 [oryzae_c] + 0.01 oryzae_ASPK_oryzae_c upper bound [fraction_reaction] <=> ADP0 [oryzae_c] + 4-Phospho-L-aspartate0 [oryzae_c] + 0.01 oryzae_ASPK_oryzae_c lower bound [fraction_reaction]
   Genes: oryzae_NC_016616_1_2264874_2263678

2. L-Aspartate-4-semialdehyde:NADP+ oxidoreductase (phosphorylating) (oryzae_ASAD_oryzae_c), EC 1.2.1.11
   Phosphate0 [oryzae_c] + NADP0 [oryzae_c] + L-Aspartate4-semialdehyde0 [oryzae_c] + 0.01 oryzae_ASAD_oryzae_c upper bound [fraction_reaction] <=> H+0 [oryzae_c] + NADPH0 [oryzae_c] + 4-Phospho-L-aspartate0 [oryzae_c] + 0.01 oryzae_ASAD_oryzae_c lower bound [fraction_reaction]
   Genes: oryzae_NC_016616_1_3434166_3433042

3. L-Homoserine:NAD+ oxidoreductase (oryzae_HSDx_oryzae_c), EC 1.1.1.3
   H+0 [oryzae_c] + NADH0 [oryzae_c] + L-Aspartate4-semialdehyde0 [oryzae_c] + 0.01 oryzae_HSDx_oryzae_c lower bound [fraction_reaction] => NAD0 [oryzae_c] + L-Homoserine0 [oryzae_c]
   Genes: oryzae_NC_016616_1_3111273_3109966

4. L-homoserine:NADP+ oxidoreductase (oryzae_HSDH_oryzae_c), EC 1.1.1.3
   H+0 [oryzae_c] + NADPH0 [oryzae_c] + L-Aspartate4-semialdehyde0 [oryzae_c] + 0.01 oryzae_HSDH_oryzae_c lower bound [fraction_reaction] => NADP0 [oryzae_c] + L-Homoserine0 [oryzae_c]
   Genes: oryzae_NC_016616_1_3111273_3109966